One subsystem of bin_022 (David-Lee86/min-com-choc), a genome-scale metabolic model of an organism or community that the file does not name: 3 reactions and 4 genes.

- L-quinate + a quinone → 3-dehydroquinate + a quinol in the cytosol. NAD(P)+-independent quinate dehydrogenase, encoded by (bin_022_contig16_28807_30177_-) or (bin_022_contig85_44_349_-) or (bin_022_contig85_959_2410_-).
- 3-dehydroquinate → H2O + 3-dehydroshikimate in the cytosol. 3-Dehydroquinate hydro-lyase, encoded by bin_022_contig20_70238_70720_+.
- 3-dehydroshikimate → protocatechuate + H2O in the cytosol. 3-Dehydroshikimate hydro-lyase, no gene assigned.

Subsystem: quinate degradation I